Organism: Bos taurus
Category: Metabolic
Propagated by homology from PW039687

## Reactions
1. NADH + Dihydroxyacetone phosphate + Hydrogen Ion => NAD + Glycerol 3-phosphate; catalyst: Glycerol-3-phosphate dehydrogenase [NAD(+)], cytoplasmic (GPD1)
2. Anteisopentacosanoyl-CoA + Glycerol 3-phosphate => Coenzyme A + LPA(a-25:0/0:0); catalyst: Dihydroxyacetone phosphate acyltransferase (GNPAT)
3. Transport: LPA(a-25:0/0:0) [Mitochondrial Outer Membrane] => LPA(a-25:0/0:0) [Endoplasmic Reticulum Membrane]
4. LPA(a-25:0/0:0) + Lauroyl-CoA => Coenzyme A + PA(a-25:0/12:0); catalyst: 1-acyl-sn-glycerol-3-phosphate acyltransferase alpha (AGPAT1)
5. Water + PA(a-25:0/12:0) => Phosphate + DG(a-25:0/12:0/0:0); catalyst: Lipin 1 (LPIN1)
6. Isotetradecanoyl-CoA + DG(a-25:0/12:0/0:0) => Coenzyme A + TG(a-25:0/12:0/i-14:0); catalyst: Diacylglycerol O-acyltransferase 1 (DGAT1)

## Linked pathways
Glycolysis via Dihydroxyacetone phosphate

## Proteins
Glycerol-3-phosphate dehydrogenase [NAD(+)], cytoplasmic (GPD1, Q5EA88); Dihydroxyacetone phosphate acyltransferase (GNPAT, A4IF87); Lipin 1 (LPIN1, E1BPE8); Diacylglycerol O-acyltransferase 1 (DGAT1, Q8MK44); 1-acyl-sn-glycerol-3-phosphate acyltransferase alpha (AGPAT1, Q95JH2)

## Metabolites
Anteisopentacosanoyl-CoA; Coenzyme A; DG(a-25:0/12:0/0:0); Dihydroxyacetone phosphate; Glycerol 3-phosphate; Hydrogen Ion; Isotetradecanoyl-CoA; LPA(a-25:0/0:0); Lauroyl-CoA; NAD; NADH; PA(a-25:0/12:0); Phosphate; TG(a-25:0/12:0/i-14:0); Water

## Summary
A triglyceride (TG, triacylglycerol, TAG, or triacylglyceride) is an ester derived from glycerol and three fatty acids. Triglycerides are the main constituents of body fat in humans and other animals, as well as vegetable fat. They are also present in the blood to enable the bidirectional transference of adipose fat and blood glucose from the liver, and are a major component of human skin oils (Wikipedia). De novo biosynthesis of triglycerides is also known as the phosphatidic acid pathway, and it is mainly associated with the liver and adipose tissue. All membrane-localized enzymes are coloured dark green in the image. First, dihydroxyacetone phosphate (or glycerone phosphate) from glycolysis is used by the cytosolic enzyme glycerol-3-phosphate dehydrogenase [NAD(+)] to synthesize sn-glycerol 3-phosphate. Second, the mitochondrial outer membrane enzyme glycerol-3-phosphate acyltransferase esterifies an acyl-group to the sn-1 position of sn-glycerol 3-phosphate to form 1-acyl-sn-glycerol 3-phosphate (lysophosphatidic acid or LPA). The next three steps are localized to the endoplasmic reticulum membrane. The enzyme 1-acyl-sn-glycerol-3-phosphate acyltransferase converts LPA into phosphatidic acid (1,2-diacyl-sn-glycerol 3-phosphate) by esterifying an acyl-group to the sn-2 position of the glycerol backbone. Next, magnesium-dependent phosphatidate phosphatase catalyzes the conversion of phosphatidic acid into diacylglycerol. Last, the enzyme diacylglycerol O-acyltransferase synthesizes triacylglycerol from diacylglycerol and a fatty acyl-CoA.

## References
PMID 8944226

Pathway: De Novo Triacylglycerol Biosynthesis TG(a-25:0/12:0/i-14:0) (SMP0110679, PW111722)